Latilactobacillus_sakei_ELA214064__testmultiplegenomes_RAST_fbamodel_SEED_model (TheMEMOLab/SalmonMicrobialGenomeAtlas_SMGA): genome-scale metabolic model of Latilactobacillus sakei
File Latilactobacillus_sakei_ELA214064__testmultiplegenomes.RAST.fbamodel.sbml in the GitHub repository TheMEMOLab/SalmonMicrobialGenomeAtlas_SMGA.

The model has 984 reactions, 1083 metabolites and 543 genes. Metabolites by compartment: cytosol_0 831, extracellular_0 252.
The model file names no subsystems; reactions are grouped by the subsystem or pathway that their identifiers have in BiGG, VMH, KEGG or MetaCyc, so a group may be only a fragment of its pathway.

Subsystems (reactions, genes):
- Reactions with no subsystem: 240, 188
- Transport: 138, 89
- Exchange and demand reactions: 127, 0
- Purine metabolism: 60, 53
- Pyrimidine metabolism: 54, 34
- Fatty acid biosynthesis: 35, 13
- Lipopolysaccharide biosynthesis: 16, 2
- Glycolysis / Gluconeogenesis: 15, 24
- Pentose phosphate pathway: 15, 13
- Galactose metabolism: 13, 10
- Porphyrin and chlorophyll metabolism: 13, 1
- Amino sugar and nucleotide sugar metabolism: 12, 15
- Ubiquinone and other terpenoid-quinone biosynthesis: 11, 2
- Terpenoid backbone biosynthesis: 10, 7
- Nicotinate and nicotinamide metabolism: 9, 6
- Pantothenate and CoA biosynthesis: 9, 6
- Pentose and glucuronate interconversions: 9, 7
- Arginine and proline metabolism: 9, 7
- Glycine, serine and threonine metabolism: 9, 15
- Alanine, aspartate and glutamate metabolism: 9, 11
- Phenylalanine, tyrosine and tryptophan biosynthesis: 9, 6
- One carbon pool by folate: 9, 7
- Peptidoglycan biosynthesis: 8, 6
- Pyruvate metabolism: 7, 8
- Folate biosynthesis: 7, 6
- Thiamine metabolism: 7, 7
- Glycerophospholipid metabolism: 6, 6
- Fatty acid elongation: 6, 1
- Streptomycin biosynthesis: 6, 3
- Cysteine and methionine metabolism: 6, 7
- biotin biosynthesis I: 6, 5
- Methane metabolism: 5, 4
- Propanoate metabolism: 4, 8
- Glyoxylate and dicarboxylate metabolism: 4, 3
- Fructose and mannose metabolism: 4, 4
- Lysine biosynthesis: 4, 2
- Glycerolipid metabolism: 3, 7
- Glutathione metabolism: 3, 2
- D-Glutamine and D-glutamate metabolism: 3, 3
- glycerol-3-phosphate to cytochrome bo oxidase electron transfer: 2, 1
- Taurine and hypotaurine metabolism: 2, 4
- Phenylalanine metabolism: 2, 7
- Riboflavin metabolism: 2, 1
- Carbon fixation in photosynthetic organisms: 2, 2
- Butanoate metabolism: 2, 2
- Nitrogen metabolism: 2, 0
- Inositol phosphate metabolism: 2, 1
- Phosphonate and phosphinate metabolism: 2, 2
- Lipoic acid metabolism: 2, 1
- Starch and sucrose metabolism: 2, 2
- D-Alanine metabolism: 2, 3
- Vitamin B6 metabolism: 2, 1
- Valine, leucine and isoleucine biosynthesis: 2, 1
- Lipid A-core biosynthesis (E. coli K-12): 2, 0
- superpathway of chorismate metabolism: 2, 0
- (aminomethyl)phosphonate degradation: 1, 1
- Fatty Acid Degradation: 1, 1
- glycerol degradation I: 1, 3
- 1,3-propanediol biosynthesis (engineered): 1, 1
- Carbon fixation pathways in prokaryotes: 1, 1
- superoxide radicals degradation: 1, 1
- ATP biosynthesis: 1, 7
- superpathway of methylglyoxal degradation: 1, 1
- aerobic respiration I (cytochrome c): 1, 4
- sedoheptulose bisphosphate bypass: 1, 1
- pentose phosphate pathway (oxidative branch) I: 1, 1
- methanogenesis from H2 and CO2: 1, 2
- Biosynthesis of siderophore group nonribosomal peptides: 1, 2
- poly(ribitol phosphate) wall teichoic acid biosynthesis I (B. subtilis): 1, 2
- Synthesis and degradation of ketone bodies: 1, 1
- Lysine degradation: 1, 0
- rubber biosynthesis: 1, 1
- glycerol degradation V: 1, 1
- heterolactic fermentation: 1, 2
- Tryptophan metabolism: 1, 0
- Sulfur metabolism: 1, 2
- enterobacterial common antigen biosynthesis: 1, 1
- Valine, leucine and isoleucine degradation: 1, 1
- Benzoate degradation: 1, 1
- 9-decynoate biosynthesis: 1, 2
- thiamine diphosphate biosynthesis I (E. coli): 1, 1
- base-degraded thiamine salvage: 1, 2
- L-lysine degradation VII: 1, 0
- prenylated FMNH2 biosynthesis: 1, 1
- pyruvate fermentation to acetate and lactate I: 1, 4
- iron reduction and absorption: 1, 0
- long-chain fatty acid activation: 1, 0

Biomass reaction GramNegativeBiomass auto biomass: 0.0131061 dCTP + 0.00280616 Tetrahydrofolate + 0.285438 L-Lysine + 0.00280616 Ubiquinone-8 + 35.5403 H2O + Protein biosynthesis + 0.00280616 ACP + 0.00280616 Riboflavin + 0.00280616 NAD + 0.50987 Glycine + DNA replication + 0.120677 L-Tyrosine + 0.219088 L-Glutamate + 0.00280616 Calomide + 0.00280616 Mg + 0.00280616 Sulfate + 0.0131061 dGTP + 0.0189382 TTP + 0.00280616 Putrescine + 0.00280616 FAD + 0.00280616 GSH + 0.00280616 BIOT + RNA transcription + 0.00280616 5-Methyltetrahydrofolate + 0.00280616 Cu2+ + 0.00280616 Siroheme + 0.00280616 Fe2+ + 0.241799 L-Isoleucine + 0.375389 L-Leucine + 0.184355 L-Proline + 0.00280616 FMN + 0.135407 GTP + 0.00280616 10-Formyltetrahydrofolate + 0.0311453 Phosphatidylglycerol dioctadecanoyl + 0.00280616 Co2+ + 0.427934 L-Alanine + 0.00280616 UDP-N-acetylglucosamine + 0.0472019 L-Tryptophan + 0.00280616 TPP + 0.00280616 Ca2+ + 0.352233 L-Valine + 0.179456 L-Serine + 0.0250106 core oligosaccharide lipid A + 0.00280616 CoA + 0.127801 L-Methionine + 0.0311453 Stearoylcardiolipin (B. subtilis) + 0.219088 L-Glutamine + 0.0792636 L-Histidine + 0.00280616 NADP + 0.00280616 fe3 + 0.00280616 Menaquinone 8 + 0.154519 L-Phenylalanine + 0.246697 L-Arginine + 0.00280616 Zn2+ + 0.00280616 2-Demethylmenaquinone 8 + 0.200831 L-Asparagine + 0.00280616 Mn2+ + 40.1102 ATP + 0.0250106 Peptidoglycan polymer (n subunits) + 0.00280616 Heme + 0.200831 L-Aspartate + 0.0761465 L-Cysteine + 0.00280616 Spermidine + 0.00280616 K+ + 0.0250106 Bactoprenyl diphosphate + 0.00280616 S-Adenosyl-L-methionine + 0.211073 L-Threonine + 0.00280616 Pyridoxal phosphate + 0.0311453 phosphatidylethanolamine dioctadecanoyl + 0.00280616 Cl- + 0.0189382 dATP + 0.0908319 UTP + 0.0841036 CTP => Biomass + 40 ADP + 39.9972 Phosphate + 0.0250106 Peptidoglycan polymer (n-1 subunits) + 0.00280616 apo-ACP + 40 H+ + 0.484607 PPi + 0.00280616 Cobinamide + 0.00280616 Dimethylbenzimidazole